Reactions with no subsystem in an organism or community that the file does not name
Subsystem of GCF_019130895.1 (pascalaldo/bigg_models_data), a genome-scale metabolic model of an organism or community that the file does not name. It holds 198 reactions and 9 genes.

- AMP + H2O => IMP + Ammonia in the cytosol. AMP deaminase, encoded by CLOINNGCF_019130895_01010.
- Chorismate + Ammonia => Anthranilate + H2O + Pyruvate in the cytosol. Anthranilate synthase (NH3), encoded by CLOINNGCF_019130895_10565.
- 2 H+ + Pyruvate + Thiamine diphosphate => 2-(alpha-Hydroxyethyl)thiamine diphosphate + CO2 in the cytosol. Pyruvate acetaldehydetransferase (decarboxylating), encoded by CLOINNGCF_019130895_05695.
- 2-(alpha-Hydroxyethyl)thiamine diphosphate + 2-Oxobutanoate => (S)-2-Aceto-2-hydroxybutanoate + H+ + Thiamine diphosphate in the cytosol. 2-aceto-2-hydroxybutanoate synthase, encoded by CLOINNGCF_019130895_05695.
- 0.000223 10-Formyltetrahydrofolate + 0.513689 L-Alanine + 0.000223 S-Adenosyl-L-methionine + 0.295792 L-Arginine + 0.241055 L-Asparagine + 0.241055 L-Aspartate + 54.1248 ATP + 0.005205 Calcium + 0.005205 Chloride + 0.000576 Coenzyme A + 0.0001 Co2+ + 0.133508 CTP + 0.000709 Copper + 0.09158 L-Cysteine + 0.026166 DATP + 0.027017 DCTP + 0.027017 DGTP + 0.026166 DTTP + 0.000223 Flavin adenine dinucleotide oxidized + 0.006715 Fe2+ + 0.007808 Iron (Fe3+) + 0.26316 L-Glutamine + 0.26316 L-Glutamate + 0.612638 Glycine + 0.215096 GTP + 48.6015 H2O + 0.094738 L-Histidine + 0.290529 L-Isoleucine + 0.195193 Potassium + 0.450531 L-Leucine + 0.343161 L-Lysine + 0.153686 L-Methionine + 0.008675 Magnesium + 0.000223 5,10-Methylenetetrahydrofolate + 0.000691 Manganese + 0.0001 Menaquinol 8 + 0.001831 Nicotinamide adenine dinucleotide + 0.000447 Nicotinamide adenine dinucleotide phosphate + 0.185265 L-Phenylalanine + 0.221055 L-Proline + 0.000223 Pyridoxal 5'-phosphate + 0.000223 Riboflavin C17H20N4O6 + 0.215792 L-Serine + 0.004338 Sulfate + 0.000223 5,6,7,8-Tetrahydrofolate + 0.000223 Thiamine diphosphate + 0.253687 L-Threonine + 0.056843 L-Tryptophan + 0.137896 L-Tyrosine + 0.1 Undecaprenyl-diphospho-N-acetylmuramoyl-(N-acetylglucosamine)-L-ala-D-glu-meso-2,6-diaminopimeloyl-D-ala-D-ala + 0.144104 UTP + 0.423162 L-Valine + 0.000341 Zinc => 53.95 ADP + 53.95 H+ + 53.9457 Phosphate + 0.773903 Diphosphate in the cytosol. Biomass reaction, no gene assigned.
- 2-(alpha-Hydroxyethyl)thiamine diphosphate + Pyruvate => (S)-2-Acetolactate + H+ + Thiamine diphosphate in the cytosol. Acetolactate synthase, encoded by CLOINNGCF_019130895_05695.
- ATP + Ammonia + UTP => ADP + CTP + H+ + Phosphate in the cytosol. CTP synthase (NH3), encoded by CLOINNGCF_019130895_02405.
- 1,4-Dihydroxy-2-naphthoate + Nicotinamide adenine dinucleotide + All-trans-Octaprenyl diphosphate => 2-Demethylmenaquinone 8 + CO2 + Nicotinamide adenine dinucleotide - reduced + Diphosphate in the cytosol. 1 4 dihydroxy 2 naphthoate octaprenyltransferase, no gene assigned.
- Flavodoxin (oxidized) - obsolete + H+ + Nicotinamide adenine dinucleotide phosphate - reduced => Flavodoxin (reduced) - obsolete + Nicotinamide adenine dinucleotide phosphate in the cytosol. Flavodoxin reductase (NADPH) (EC 1.19.1.1), encoded by CLOINNGCF_019130895_07555.
- D-Galactose <=> Alpha D galactose in the cytosol. Aldose 1 epimerase, no gene assigned.
- Alpha D galactose + ATP => ADP + Alpha-D-Galactose 1-phosphate + H+ in the cytosol. Galactokinase, encoded by CLOINNGCF_019130895_01580.
- ATP + L-Glutamate + Ammonia => ADP + L-Glutamine + Phosphate in the cytosol. Glutamine synthetase, encoded by CLOINNGCF_019130895_06410.
- H+ + Bicarbonate <=> Carbonic acid in the cytosol. Carboxylic acid dissociation, spontaneous (no gene).
- H2O + 4 Porphobilinogen => 4 H+ + Hydroxymethylbilane + 4 Ammonia in the cytosol. Hydroxymethylbilane synthase, no gene assigned.
- H+ + Nicotinamide adenine dinucleotide - reduced + O2 => Hydrogen peroxide + Nicotinamide adenine dinucleotide in the cytosol. NADH oxidase (EC 1.6.3.1, 1.6.3.3), encoded by CLOINNGCF_019130895_20965 and CLOINNGCF_019130895_20970.
- 2-Aminoethylphosphonate <=> in the extracellular space. EX_2ameph_e, no gene assigned.
- 2 Hydroxymethyl phenol <=> in the extracellular space. 2  Hydroxymethyl phenol exchange, no gene assigned.
- 2-Phosphoglycolate <=> in the extracellular space. 2 Phosphoglycolate exchange, no gene assigned.
- 4-Aminobutanoate <=> in the extracellular space. 4-Aminobutanoate exchange, no gene assigned.
- 4-Hydroxy-benzyl alcohol <=> in the extracellular space. 4-Hydroxy-benzyl alcohol exchange, no gene assigned.
- 5-Dehydro-D-gluconate <=> in the extracellular space. 5-Dehydro-D-gluconate exchange, no gene assigned.
- 5'-deoxyribose <=> in the extracellular space. EX_5drib_e, no gene assigned.
- L-alanine-L-glutamate <=> in the extracellular space. L-alanine-L-glutamate exchange, no gene assigned.
- 3 Hydroxy 4Z decenic acid <=> in the extracellular space. R  3 Hydroxy 4Z decenic acid exchange, no gene assigned.
- 3 Hydroxydodecanoic acid <=> in the extracellular space. R  3 Hydroxydodecanoic acid exchange, no gene assigned.
- L Arabinitol <=> in the extracellular space. L Arabinitol exchange, no gene assigned.
- L Arabinitol <=> in the extracellular space. L Arabinitol exchange, no gene assigned.
- Acetaldehyde <=> in the extracellular space. Acetaldehyde exchange, no gene assigned.
- N-Acetyl-D-glucosamine <=> in the extracellular space. N-Acetyl-D-glucosamine exchange, no gene assigned.
- N-Acetyl-D-mannosamine <=> in the extracellular space. N-Acetyl-D-mannosamine exchange, no gene assigned.
- N-Acetylneuraminate <=> in the extracellular space. N-Acetylneuraminate exchange, no gene assigned.
- R Acetoin <=> in the extracellular space. EX actn R LPAREN e RPAREN, no gene assigned.
- Adenine <=> in the extracellular space. Adenine exchange, no gene assigned.
- Ala L asp L <=> in the extracellular space. Ala L asp L exchange, no gene assigned.
- Ala L glu L <=> in the extracellular space. Ala L glu L exchange, no gene assigned.
- Ala-L-Thr-L <=> in the extracellular space. EX_ala_L_thr__L_e, no gene assigned.
- D-Alanine <=> in the extracellular space. D-Alanine exchange, no gene assigned.
- L-Alanine <=> in the extracellular space. L-Alanine exchange, no gene assigned.
- Ala-Gln <=> in the extracellular space. Ala-gln exchange, no gene assigned.
- Ala-His <=> in the extracellular space. Ala-His exchange, no gene assigned.
- Ala-Leu <=> in the extracellular space. Ala-leu exchange, no gene assigned.
- D-Alanyl-D-alanine <=> in the extracellular space. D-Alanyl-D-alanine exchange, no gene assigned.
- L-alanylglycine <=> in the extracellular space. L-alanylglycine exchange, no gene assigned.
- N-Acetyl-D-glucosamine(anhydrous)N-Acetylmuramic acid <=> in the extracellular space. N-Acetyl-D-glucosamine(anhydrous)N-Acetylmuramic acid exchange, no gene assigned.
- L-Arabinose <=> in the extracellular space. L-Arabinose exchange, no gene assigned.
- Arbutin <=> in the extracellular space. Arbutin exchange, no gene assigned.
- L-Arginine <=> in the extracellular space. L-Arginine exchange, no gene assigned.
- L-Ascorbate <=> in the extracellular space. L-Ascorbate exchange, no gene assigned.
- L-Asparagine <=> in the extracellular space. L-Asparagine exchange, no gene assigned.
- D-Aspartate <=> in the extracellular space. D-Aspartate exchange, no gene assigned.
- L-Aspartate <=> in the extracellular space. L-Aspartate exchange, no gene assigned.
- Beta alanylL alanine <=> in the extracellular space. Beta alanyl L alanine exchange, no gene assigned.
- Beta alanyl beta alanine <=> in the extracellular space. Beta alanyl beta alanine exchange, no gene assigned.
- Beta alanylL glycine <=> in the extracellular space. Beta alanyl L glycine exchange, no gene assigned.
- Beta alanylL leucine <=> in the extracellular space. Beta alanyl L leucine exchange, no gene assigned.
- Beta Alaninamide <=> in the extracellular space. Beta Alaninamide exchange, no gene assigned.
- Biotin <=> in the extracellular space. Biotin exchange, no gene assigned.
- Benzoate <=> in the extracellular space. Benzoate exchange, no gene assigned.
- Calcium <=> in the extracellular space. Calcium exchange (EC 3.6.3.8), no gene assigned.
- L-Carnosine <=> in the extracellular space. Exchange reaction for carnosine, no gene assigned.
- Cellobiose <=> in the extracellular space. Cellobiose exchange, no gene assigned.
- Cys Gly <=> in the extracellular space. Cys-Gly exchange, no gene assigned.
- Choline <=> in the extracellular space. Choline exchange, no gene assigned.
- Choline sulfate <=> in the extracellular space. EX chols LPAREN e RPAREN, no gene assigned.
- Citrate <=> in the extracellular space. Citrate exchange, no gene assigned.
- Chloride <=> in the extracellular space. Chloride exchange, no gene assigned.
- Carboxymycobactin T (R=8 carbon, final carbon is carboxyl group) <=> in the extracellular space. Carboxymycobactin T  R8 carbon  final carbon is carboxyl group  exchange, no gene assigned.
- CO2 <=> in the extracellular space. CO2 exchange, no gene assigned.
- Carbon monoxide <=> in the extracellular space. EX co LPAREN e RPAREN, no gene assigned.
- Co2+ <=> in the extracellular space. Co2+ exchange, no gene assigned.
- Coprogen <=> in the extracellular space. Coprogen exchange, no gene assigned.
- Coprogen unloaded (no Fe(III)) <=> in the extracellular space. Coprogen unloaded (no Fe(III)) exchange, no gene assigned.
- Copper <=> in the extracellular space. Cu2+ exchange, no gene assigned.
- L-Cysteine <=> in the extracellular space. L-Cysteine exchange, no gene assigned.
- 2,3-dihydroxybenzoate <=> in the extracellular space. EX_d23hb_e, no gene assigned.
- Diacetylchitobiose <=> in the extracellular space. EX_dachi_e, no gene assigned.
- Deoxycytidine <=> in the extracellular space. Deoxycytidine exchange, no gene assigned.
- Deoxyribose <=> in the extracellular space. Deoxy D Ribose exchange, no gene assigned.
- Flavin adenine dinucleotide oxidized <=> in the extracellular space. Exchange of Flavin adenine dinucleotide oxidized, no gene assigned.
- Iron(III) chelated carboxymycobactin T (R=8 carbon, final carbon is carboxyl group) <=> in the extracellular space. Iron III  chelated carboxymycobactin T  R8 carbon  final carbon is carboxyl group  exchange, no gene assigned.
- Fe2+ <=> in the extracellular space. Fe2+ exchange, no gene assigned.
- Iron (Fe3+) <=> in the extracellular space. Fe3+ exchange, no gene assigned.
- Fe(III)dicitrate <=> in the extracellular space. Fe(III)dicitrate exchange, no gene assigned.
- Ferrypyoverdine P putida KT2440 specific <=> in the extracellular space. Ferrypyoverdine  P putida KT2440 specific  exchange, no gene assigned.
- FMN C17H19N4O9P <=> in the extracellular space. FMN exchange, no gene assigned.
- Folate <=> in the extracellular space. EX fol LPAREN e RPAREN, no gene assigned.
- D-Fructose <=> in the extracellular space. D-Fructose exchange, no gene assigned.
- L-fuculose <=> in the extracellular space. EX_fuc_e, no gene assigned.
- Beta D-Galactose <=> in the extracellular space. Beta D-Galactose exchange, no gene assigned.
- D-Galactose <=> in the extracellular space. D-Galactose exchange, no gene assigned.
- D Galactosamine C6H13NO5 <=> in the extracellular space. D Galactosamine exchange, no gene assigned.
- Galactitol <=> in the extracellular space. Galactitol exchange, no gene assigned.
- D-Glucosamine <=> in the extracellular space. D-Glucosamine exchange, no gene assigned.
- D-Glucose <=> in the extracellular space. D-Glucose exchange, no gene assigned.
- Alpha D-glucose <=> in the extracellular space. EX_glc__aD_e, no gene assigned.
- L-Glutamine <=> in the extracellular space. L-Glutamine exchange, no gene assigned.
- L-Glutamate <=> in the extracellular space. L-Glutamate exchange, no gene assigned.
- Gly asn L <=> in the extracellular space. Gly asn L exchange, no gene assigned.
- Gly asp L <=> in the extracellular space. Gly asp L exchange, no gene assigned.
- Gly-Cys <=> in the extracellular space. Gly-cys exchange, no gene assigned.
- Glycine <=> in the extracellular space. Glycine exchange, no gene assigned.
- Gly-Gln <=> in the extracellular space. EX_gly_gln_e, no gene assigned.
- Gly glu L <=> in the extracellular space. Gly glu L exchange, no gene assigned.
- Gly-Leu <=> in the extracellular space. EX_gly_leu_e, no gene assigned.
- Gly-Met <=> in the extracellular space. Gly-met exchange, no gene assigned.
- Gly-Phe <=> in the extracellular space. Gly-Phe exchange, no gene assigned.
- Gly pro L C7H12N2O3 <=> in the extracellular space. Gly pro L exchange, no gene assigned.
- Gly-Tyr <=> in the extracellular space. Gly-tyr exchange, no gene assigned.
- Glycine betaine <=> in the extracellular space. Glycine betaine exchange, no gene assigned.
- Glycerol 3-phosphate <=> in the extracellular space. Glycerol 3-phosphate exchange, no gene assigned.
- Glycine-glycine-glutamine tripeptide <=> in the extracellular space. EX_glyglygln_e, no gene assigned.
- Reduced glutathione <=> in the extracellular space. Reduced glutathione exchange, no gene assigned.
- Guanine <=> in the extracellular space. Guanine exchange, no gene assigned.
- Hydrogen <=> in the extracellular space. H2 exchange, no gene assigned.
- Hydrogen peroxide <=> in the extracellular space. Hydrogen peroxide exchange, no gene assigned.
- H2O <=> in the extracellular space. H2O exchange, no gene assigned.
- Hydrogen sulfide <=> in the extracellular space. Hydrogen sulfide exchange, no gene assigned.
- H+ <=> in the extracellular space. H+ exchange, no gene assigned.
- Hydroxylamine <=> in the extracellular space. EX_ham_e, no gene assigned.
- L-Histidine <=> in the extracellular space. L-Histidine exchange, no gene assigned.
- Hydroquinone <=> in the extracellular space. Hydroquinone exchange, no gene assigned.
- Hypoxanthine <=> in the extracellular space. Hypoxanthine exchange, no gene assigned.
- L-Isoleucine <=> in the extracellular space. L-Isoleucine exchange, no gene assigned.
- Myo-Inositol <=> in the extracellular space. Myo-Inositol exchange, no gene assigned.
- Iron bound extracellular staphyloferrin A <=> in the extracellular space. EX_istfrnA_e, no gene assigned.
- Iron bound extracellular staphyloferrin B <=> in the extracellular space. EX_istfrnB_e, no gene assigned.
- Potassium <=> in the extracellular space. K+ exchange, no gene assigned.
- L-Lactate <=> in the extracellular space. L-Lactate exchange, no gene assigned.
- Lactose <=> in the extracellular space. Lactose exchange, no gene assigned.
- L-Leucine <=> in the extracellular space. L-Leucine exchange, no gene assigned.
- L-Lysine <=> in the extracellular space. L-Lysine exchange, no gene assigned.
- Lysine-glutamine-glycine tripeptide <=> in the extracellular space. EX_lysglugly_e, no gene assigned.
- Alpha Methyl D glucoside <=> in the extracellular space. Alpha Methyl D glucoside exchange, no gene assigned.
- L-Malate <=> in the extracellular space. L-Malate exchange, no gene assigned.
- Maltose <=> in the extracellular space. Maltose exchange, no gene assigned.
- Maltoheptaose <=> in the extracellular space. EX malthp LPAREN e RPAREN, no gene assigned.
- Maltohexaose <=> in the extracellular space. Maltohexaose exchange, no gene assigned.
- Maltotriose <=> in the extracellular space. Maltotriose exchange, no gene assigned.
- D-Mannose <=> in the extracellular space. D-Mannose exchange, no gene assigned.
- 2(alpha-D-Mannosyl)-D-glycerate <=> in the extracellular space. 2(alpha-D-Mannosyl)-D-glycerate exchange, no gene assigned.
- Beta Methylglucoside <=> in the extracellular space. Beta Methylglucoside exchange, no gene assigned.
- Methanol <=> in the extracellular space. Methanol exchange, no gene assigned.
- Met L ala L C8H16N2O3S <=> in the extracellular space. Met L ala L exchange, no gene assigned.
- D-Methionine <=> in the extracellular space. D-Methionine exchange, no gene assigned.
- L-Methionine <=> in the extracellular space. L-Methionine exchange, no gene assigned.
- L Methionine S oxide <=> in the extracellular space. L Methionine S oxide exchange, no gene assigned.
- L-methionine-R-sulfoxide <=> in the extracellular space. L-methionine-R-sulfoxide exchange, no gene assigned.
- L-Methionine Sulfoxide <=> in the extracellular space. L-Methionine S-oxide exchange, no gene assigned.
- Magnesium <=> in the extracellular space. Mg exchange, no gene assigned.
- Manganese <=> in the extracellular space. Mn2+ exchange, no gene assigned.
- D-Mannitol <=> in the extracellular space. D-Mannitol exchange, no gene assigned.
- Methanesulfonate <=> in the extracellular space. Methanesulfonate exchange, no gene assigned.
- (2R,4S)-2-methyl-2,3,3,4-tetrahydroxytetrahydrofuran <=> in the extracellular space. (2R,4S)-2-methyl-2,3,3,4-tetrahydroxytetrahydrofuran exchange, no gene assigned.
- Ammonium <=> in the extracellular space. Ammonia exchange, no gene assigned.
- Nitrite <=> in the extracellular space. Nitrite exchange, no gene assigned.
- Nitrate <=> in the extracellular space. Nitrate exchange, no gene assigned.
- O2 <=> in the extracellular space. O2 exchange, no gene assigned.
- L-Phenylalanine <=> in the extracellular space. L-Phenylalanine exchange, no gene assigned.
- Protoheme <=> in the extracellular space. Protoheme exchange, no gene assigned.
- Phosphate <=> in the extracellular space. Phosphate exchange, no gene assigned.
- Propanoyl phosphate <=> in the extracellular space. Propanoyl phosphate exchange, no gene assigned.
- Phosphonate <=> in the extracellular space. EX_ppat_e, no gene assigned.
- L-Proline <=> in the extracellular space. L-Proline exchange, no gene assigned.
- L-Prolinylglycine <=> in the extracellular space. L-Prolinylglycine exchange, no gene assigned.
- Proline-histidine-glutamine tripeptide <=> in the extracellular space. EX_prohisglu_e, no gene assigned.
- Putrescine <=> in the extracellular space. Putrescine exchange, no gene assigned.
- Pyoverdine P putida specific <=> in the extracellular space. Pyoverdine  P putida specific  exchange, no gene assigned.
- Raffinose <=> in the extracellular space. Raffinose exchange, no gene assigned.
- D-Ribose <=> in the extracellular space. D-Ribose exchange, no gene assigned.
- Riboflavin C17H20N4O6 <=> in the extracellular space. Riboflavin exchange, no gene assigned.
- Sulfur <=> in the extracellular space. EX s LPAREN e RPAREN, no gene assigned.
- Salicin <=> in the extracellular space. Salicin exchange, no gene assigned.
- D-Sorbitol <=> in the extracellular space. D-Sorbitol exchange, no gene assigned.
- Selenate <=> in the extracellular space. Selenate exchange, no gene assigned.
- D-Serine <=> in the extracellular space. D-Serine exchange, no gene assigned.
- L-Serine <=> in the extracellular space. L-Serine exchange, no gene assigned.
- Serine-glutamine-glycine tripeptide <=> in the extracellular space. EX_serglugly_e, no gene assigned.
- Selenite <=> in the extracellular space. Selenite exchange, no gene assigned.
- Sulfate <=> in the extracellular space. Sulfate exchange, no gene assigned.
- Spermidine <=> in the extracellular space. Spermidine exchange, no gene assigned.
- Staphyloferrin A <=> in the extracellular space. EX_stfrnA_e, no gene assigned.
- Staphyloferrin B <=> in the extracellular space. EX_stfrnB_e, no gene assigned.
- Sucrose <=> in the extracellular space. Sucrose exchange, no gene assigned.
- Taurine <=> in the extracellular space. Taurine exchange, no gene assigned.
- Tagatose <=> in the extracellular space. EX_tgt_e, no gene assigned.
- Thiamin <=> in the extracellular space. Thiamin exchange, no gene assigned.
- L-Threonine <=> in the extracellular space. L-Threonine exchange, no gene assigned.
- Thymine <=> in the extracellular space. Thymine exchange, no gene assigned.
- Trimethylamine <=> in the extracellular space. EX_tmam_e, no gene assigned.
- Trehalose <=> in the extracellular space. Trehalose exchange, no gene assigned.
- L-Tryptophan <=> in the extracellular space. L-Tryptophan exchange, no gene assigned.
- L-Tyrosine <=> in the extracellular space. L-Tyrosine exchange, no gene assigned.
- Uracil <=> in the extracellular space. Uracil exchange, no gene assigned.
- Urea <=> in the extracellular space. Urea exchange, no gene assigned.
- L-Valine <=> in the extracellular space. L-Valine exchange, no gene assigned.
- Xanthine <=> in the extracellular space. Xanthine exchange, no gene assigned.
- D-Xylose <=> in the extracellular space. D-Xylose exchange, no gene assigned.
- Zinc <=> in the extracellular space. Zinc exchange, no gene assigned.

Genes: CLOINNGCF_019130895_05695, CLOINNGCF_019130895_01010, CLOINNGCF_019130895_10565, CLOINNGCF_019130895_02405, CLOINNGCF_019130895_07555, CLOINNGCF_019130895_01580, CLOINNGCF_019130895_06410, CLOINNGCF_019130895_20965, CLOINNGCF_019130895_20970